AGORA2 Escherichia coli KTE57: Transport, periplasmatic (part 1 of 5)
Organism: Escherichia coli KTE57
1137 reactions.

1. 1,5-Diaminopentane diffusion extracellular to periplasm
   1,5-Diaminopentane [extracellular space] <=> 1,5-Diaminopentane [periplasm]

2. Lysine/Cadaverine antiporter, periplasmatic
   1,5-Diaminopentane [cytosol] + H+ [periplasm] + L-lysine [periplasm] <=> 1,5-Diaminopentane [periplasm] + H+ [cytosol] + L-lysine [cytosol]

3. L-lysine reversible transport via proton symport, periplasmatic
   H+ [periplasm] + L-lysine [periplasm] <=> H+ [cytosol] + L-lysine [cytosol]

4. L-lysine transport out via proton antiport (cytoplasm to extracellular), periplasmatic
   H+ [periplasm] + L-lysine [cytosol] => H+ [cytosol] + L-lysine [periplasm]

5. L-lysine diffusion extracellular to periplasm
   L-lysine [extracellular space] <=> L-lysine [periplasm]

6. 1,5-Diaminopentane (cadaverine) export, periplasmatic
   1,5-Diaminopentane [cytosol] => 1,5-Diaminopentane [periplasm]

7. 1-hydroxy S-ibuprofen-glucuronide diffusion extracellular to periplasm
   1-hydroxy S-ibuprofen-glucuronide [extracellular space] <=> 1-hydroxy S-ibuprofen-glucuronide [periplasm]

8. Glucuronate transport in via proton symport (in),1-hydroxy S-ibuprofen-glucuronide, periplasmatic
   1-hydroxy S-ibuprofen-glucuronide [periplasm] + H+ [periplasm] => 1-hydroxy S-ibuprofen-glucuronide [cytosol] + H+ [cytosol]

9. beta-glucuronidase reaction product export,1-hydroxy S-ibuprofen, periplasmatic
   1-hydroxy S-ibuprofen [cytosol] => 1-hydroxy S-ibuprofen [periplasm]

10. 1-hydroxy S-ibuprofen diffusion extracellular to periplasm
   1-hydroxy S-ibuprofen [extracellular space] <=> 1-hydroxy S-ibuprofen [periplasm]

11. 1-OH-midazolam-glucuronide diffusion extracellular to periplasm
   1-OH-midazolam-glucuronide [extracellular space] <=> 1-OH-midazolam-glucuronide [periplasm]

12. Glucuronate transport in via proton symport 1-OH-midazolam-glucuronide, periplasmatic
   1-OH-midazolam-glucuronide [periplasm] + H+ [periplasm] => 1-OH-midazolam-glucuronide [cytosol] + H+ [cytosol]

13. beta-glucuronidase reaction product export 1-OH-midazolam, periplasmatic
   1-OH-midazolam [cytosol] => 1-OH-midazolam [periplasm]

14. 1-OH-midazolam diffusion extracellular to periplasm
   1-OH-midazolam [extracellular space] <=> 1-OH-midazolam [periplasm]

15. 2-Dehydro-3-deoxy-D-gluconate diffusion extracellular to periplasm
   2-Dehydro-3-deoxy-D-gluconate [extracellular space] <=> 2-Dehydro-3-deoxy-D-gluconate [periplasm]

16. 2-dehydro-3-deoxy-D-gluconate transport via proton symport, reversible, periplasmatic
   2-Dehydro-3-deoxy-D-gluconate [periplasm] + H+ [periplasm] <=> 2-Dehydro-3-deoxy-D-gluconate [cytosol] + H+ [cytosol]

17. 2-Demethylmenaquinone 8 diffusion extracellular to periplasm
   2-Demethylmenaquinone 8 [extracellular space] <=> 2-Demethylmenaquinone 8 [periplasm]

18. 2-Demethylmenaquinone 8 uptake via ABC transporter, periplasmatic
   2-Demethylmenaquinone 8 [periplasm] + ATP [cytosol] + H2O [cytosol] => 2-Demethylmenaquinone 8 [cytosol] + ADP [cytosol] + H+ [cytosol] + phosphate [cytosol]

19. 2-hydroxy-atorvastatin-acyl-glucuronide diffusion extracellular to periplasm
   2-hydroxy-atorvastatin-acyl-glucuronide [extracellular space] <=> 2-hydroxy-atorvastatin-acyl-glucuronide [periplasm]

20. Glucuronate transport in via proton symport 2-hydroxy-atorvastatin-acyl-glucuronide, periplasmatic
   2-hydroxy-atorvastatin-acyl-glucuronide [periplasm] + H+ [periplasm] => 2-hydroxy-atorvastatin-acyl-glucuronide [cytosol] + H+ [cytosol]

21. beta-glucuronidase reaction product export 2-hydroxy-atorvastatin-acid / ortho-hydroxy-atorvastatin acid, periplasmatic
   2-hydroxy-atorvastatin-acid / ortho-hydroxy-atorvastatin acid [cytosol] => 2-hydroxy-atorvastatin-acid / ortho-hydroxy-atorvastatin acid [periplasm]

22. 2-hydroxy-atorvastatin-acid / ortho-hydroxy-atorvastatin acid diffusion extracellular to periplasm
   2-hydroxy-atorvastatin-acid / ortho-hydroxy-atorvastatin acid [extracellular space] <=> 2-hydroxy-atorvastatin-acid / ortho-hydroxy-atorvastatin acid [periplasm]

23. 2-hydroxy-atorvastatin-lactone-glucuronide diffusion extracellular to periplasm
   2-hydroxy-atorvastatin-lactone-glucuronide [extracellular space] <=> 2-hydroxy-atorvastatin-lactone-glucuronide [periplasm]

24. Glucuronate transport in via proton symport 2-hydroxy-atorvastatin-lactone-glucuronide, periplasmatic
   2-hydroxy-atorvastatin-lactone-glucuronide [periplasm] + H+ [periplasm] => 2-hydroxy-atorvastatin-lactone-glucuronide [cytosol] + H+ [cytosol]

25. beta-glucuronidase reaction product export 2-hydroxy-atorvastatin-lactone / ortho-hydroxy-atorvastatin lactone, periplasmatic
   2-hydroxy-atorvastatin-lactone / ortho-hydroxy-atorvastatin lactone [cytosol] => 2-hydroxy-atorvastatin-lactone / ortho-hydroxy-atorvastatin lactone [periplasm]

26. 2-hydroxy-atorvastatin-lactone / ortho-hydroxy-atorvastatin lactone diffusion extracellular to periplasm
   2-hydroxy-atorvastatin-lactone / ortho-hydroxy-atorvastatin lactone [extracellular space] <=> 2-hydroxy-atorvastatin-lactone / ortho-hydroxy-atorvastatin lactone [periplasm]

27. 2-hydroxy S-ibuprofen-glucuronide diffusion extracellular to periplasm
   2-hydroxy S-ibuprofen-glucuronide [extracellular space] <=> 2-hydroxy S-ibuprofen-glucuronide [periplasm]

28. Glucuronate transport in via proton symport (in),2-hydroxy S-ibuprofen-glucuronide, periplasmatic
   2-hydroxy S-ibuprofen-glucuronide [periplasm] + H+ [periplasm] => 2-hydroxy S-ibuprofen-glucuronide [cytosol] + H+ [cytosol]

29. beta-glucuronidase reaction product export,2-hydroxy-S-ibuprofen, periplasmatic
   2-hydroxy-S-ibuprofen [cytosol] => 2-hydroxy-S-ibuprofen [periplasm]

30. 2-hydroxy-S-ibuprofen diffusion extracellular to periplasm
   2-hydroxy-S-ibuprofen [extracellular space] <=> 2-hydroxy-S-ibuprofen [periplasm]

31. 2-Oxobutanoate diffusion extracellular to periplasm
   2-Oxobutanoate [extracellular space] <=> 2-Oxobutanoate [periplasm]

32. 2-Oxobutanoate transport via proton symport, reversible, periplasmatic
   2-Oxobutanoate [periplasm] + H+ [periplasm] <=> 2-Oxobutanoate [cytosol] + H+ [cytosol]

33. 2-Hydroxy Carbamazepine Glucuronide diffusion extracellular to periplasm
   2-Hydroxy Carbamazepine Glucuronide [extracellular space] <=> 2-Hydroxy Carbamazepine Glucuronide [periplasm]

34. Glucuronate transport in via proton symport 2-Hydroxy Carbamazepine Glucuronide, periplasmatic
   2-Hydroxy Carbamazepine Glucuronide [periplasm] + H+ [periplasm] => 2-Hydroxy Carbamazepine Glucuronide [cytosol] + H+ [cytosol]

35. beta-glucuronidase reaction product export 2-Hydroxycarbamazepine, periplasmatic
   2-Hydroxycarbamazepine [cytosol] => 2-Hydroxycarbamazepine [periplasm]

36. 2-Hydroxycarbamazepine diffusion extracellular to periplasm
   2-Hydroxycarbamazepine [extracellular space] <=> 2-Hydroxycarbamazepine [periplasm]

37. 2-Hydroxymetronidazole Glucuronide diffusion extracellular to periplasm
   2-Hydroxymetronidazole Glucuronide [extracellular space] <=> 2-Hydroxymetronidazole Glucuronide [periplasm]

38. Glucuronate transport in via proton symport 2-Hydroxymetronidazole Glucuronide, periplasmatic
   2-Hydroxymetronidazole Glucuronide [periplasm] + H+ [periplasm] => 2-Hydroxymetronidazole Glucuronide [cytosol] + H+ [cytosol]

39. beta-glucuronidase reaction product export 2-Hydroxymetronidazole, periplasmatic
   2-Hydroxymetronidazole [cytosol] => 2-Hydroxymetronidazole [periplasm]

40. 2-Hydroxymetronidazole diffusion extracellular to periplasm
   2-Hydroxymetronidazole [extracellular space] <=> 2-Hydroxymetronidazole [periplasm]

41. L-dopa diffusion extracellular to periplasm
   L-dopa [extracellular space] <=> L-dopa [periplasm]

42. L-Dopa/Dopamine antiport, periplasmatic
   L-dopa [periplasm] + Dopamine [cytosol] <=> L-dopa [cytosol] + Dopamine [periplasm]

43. Dopamine diffusion extracellular to periplasm
   Dopamine [extracellular space] <=> Dopamine [periplasm]

44. 3-hydroxy S-ibuprofen-glucuronide diffusion extracellular to periplasm
   3-hydroxy S-ibuprofen-glucuronide [extracellular space] <=> 3-hydroxy S-ibuprofen-glucuronide [periplasm]

45. Glucuronate transport in via proton symport (in),3-hydroxy S-ibuprofen-glucuronide, periplasmatic
   3-hydroxy S-ibuprofen-glucuronide [periplasm] + H+ [periplasm] => 3-hydroxy S-ibuprofen-glucuronide [cytosol] + H+ [cytosol]

46. beta-glucuronidase reaction product export,3-hydroxy S-ibuprofen, periplasmatic
   3-hydroxy S-ibuprofen [cytosol] => 3-hydroxy S-ibuprofen [periplasm]

47. 3-hydroxy S-ibuprofen diffusion extracellular to periplasm
   3-hydroxy S-ibuprofen [extracellular space] <=> 3-hydroxy S-ibuprofen [periplasm]

48. beta-glucuronidase reaction product export 3-methoxy-acetaminophen, periplasmatic
   3-methoxy-acetaminophen [cytosol] => 3-methoxy-acetaminophen [periplasm]

49. 3-methoxy-acetaminophen diffusion extracellular to periplasm
   3-methoxy-acetaminophen [extracellular space] <=> 3-methoxy-acetaminophen [periplasm]

50. 3-Hydroxy Carbamazepine Glucuronide diffusion extracellular to periplasm
   3-Hydroxy Carbamazepine Glucuronide [extracellular space] <=> 3-Hydroxy Carbamazepine Glucuronide [periplasm]

51. Glucuronate transport in via proton symport 3-Hydroxy Carbamazepine Glucuronide, periplasmatic
   3-Hydroxy Carbamazepine Glucuronide [periplasm] + H+ [periplasm] => 3-Hydroxy Carbamazepine Glucuronide [cytosol] + H+ [cytosol]

52. beta-glucuronidase reaction product export 3-Hydroxycarbamazepine, periplasmatic
   3-Hydroxycarbamazepine [cytosol] => 3-Hydroxycarbamazepine [periplasm]

53. 3-Hydroxycarbamazepine diffusion extracellular to periplasm
   3-Hydroxycarbamazepine [extracellular space] <=> 3-Hydroxycarbamazepine [periplasm]

54. 3-Hydroxydesloratadine Glucuronide diffusion extracellular to periplasm
   3-Hydroxydesloratadine Glucuronide [extracellular space] <=> 3-Hydroxydesloratadine Glucuronide [periplasm]

55. Glucuronate transport in via proton symport 3-Hydroxydesloratadine Glucuronide, periplasmatic
   3-Hydroxydesloratadine Glucuronide [periplasm] + H+ [periplasm] => 3-Hydroxydesloratadine Glucuronide [cytosol] + H+ [cytosol]

56. beta-glucuronidase reaction product export 3-Hydroxydesloratadine, periplasmatic
   3-Hydroxydesloratadine [cytosol] => 3-Hydroxydesloratadine [periplasm]

57. 3-Hydroxydesloratadine diffusion extracellular to periplasm
   3-Hydroxydesloratadine [extracellular space] <=> 3-Hydroxydesloratadine [periplasm]

58. 3-Hydroxy N-Desethylamiodarone Glucuronide (3-Hydroxy_MDEA_Glc) (M15) diffusion extracellular to periplasm
   3-Hydroxy N-Desethylamiodarone Glucuronide (3-Hydroxy_MDEA_Glc) (M15) [extracellular space] <=> 3-Hydroxy N-Desethylamiodarone Glucuronide (3-Hydroxy_MDEA_Glc) (M15) [periplasm]

59. Glucuronate transport in via proton symport 3-Hydroxy N-Desethylamiodarone Glucuronide (3-Hydroxy_MDEA_Glc) (M15), periplasmatic
   3-Hydroxy N-Desethylamiodarone Glucuronide (3-Hydroxy_MDEA_Glc) (M15) [periplasm] + H+ [periplasm] => 3-Hydroxy N-Desethylamiodarone Glucuronide (3-Hydroxy_MDEA_Glc) (M15) [cytosol] + H+ [cytosol]

60. beta-glucuronidase reaction product export 3-Hydroxy N-Desethylamiodarone (3-Hydroxy_MDEA) (M8), periplasmatic
   3-Hydroxy N-Desethylamiodarone (3-Hydroxy_MDEA) (M8) [cytosol] => 3-Hydroxy N-Desethylamiodarone (3-Hydroxy_MDEA) (M8) [periplasm]

61. 3-Hydroxy N-Desethylamiodarone (3-Hydroxy_MDEA) (M8) diffusion extracellular to periplasm
   3-Hydroxy N-Desethylamiodarone (3-Hydroxy_MDEA) (M8) [extracellular space] <=> 3-Hydroxy N-Desethylamiodarone (3-Hydroxy_MDEA) (M8) [periplasm]

62. 3-Hydroxymorphinan O-Glucuronide diffusion extracellular to periplasm
   3-Hydroxymorphinan O-Glucuronide [extracellular space] <=> 3-Hydroxymorphinan O-Glucuronide [periplasm]

63. Glucuronate transport in via proton symport 3-Hydroxymorphinan O-Glucuronide, periplasmatic
   3-Hydroxymorphinan O-Glucuronide [periplasm] + H+ [periplasm] => 3-Hydroxymorphinan O-Glucuronide [cytosol] + H+ [cytosol]

64. beta-glucuronidase reaction product export 3-Hydroxymorphinan, periplasmatic
   3-Hydroxymorphinan [cytosol] => 3-Hydroxymorphinan [periplasm]

65. 3-Hydroxymorphinan diffusion extracellular to periplasm
   3-Hydroxymorphinan [extracellular space] <=> 3-Hydroxymorphinan [periplasm]

66. 4-Aminobutanoate diffusion extracellular to periplasm
   4-Aminobutanoate [extracellular space] <=> 4-Aminobutanoate [periplasm]

67. 4-aminobutyrate reversible transport in via proton symport, irreversible, periplasmatic
   4-Aminobutanoate [periplasm] + H+ [periplasm] => 4-Aminobutanoate [cytosol] + H+ [cytosol]

68. 4-aminobutyrate/glutamate antiport, periplasmatic
   4-Aminobutanoate [cytosol] + L-glutamate [periplasm] <=> 4-Aminobutanoate [periplasm] + L-glutamate [cytosol]

69. 4-Aminobenzoate diffusion extracellular to periplasm
   4-Aminobenzoate [extracellular space] <=> 4-Aminobenzoate [periplasm]

70. 4-aminobenzoic acid transport via proton symport, periplasmatic
   4-Aminobenzoate [periplasm] + H+ [periplasm] => 4-Aminobenzoate [cytosol] + H+ [cytosol]

71. 4-Dehydroxytempol 1-O-Glucuronide diffusion extracellular to periplasm
   4-Dehydroxytempol 1-O-Glucuronide [extracellular space] <=> 4-Dehydroxytempol 1-O-Glucuronide [periplasm]

72. Glucuronate transport in via proton symport 4-Dehydroxytempol 1-O-Glucuronide, periplasmatic
   4-Dehydroxytempol 1-O-Glucuronide [periplasm] + H+ [periplasm] => 4-Dehydroxytempol 1-O-Glucuronide [cytosol] + H+ [cytosol]

73. beta-glucuronidase reaction product export 4-Dehydroxytempol, periplasmatic
   4-Dehydroxytempol [cytosol] => 4-Dehydroxytempol [periplasm]

74. 4-Dehydroxytempol diffusion extracellular to periplasm
   4-Dehydroxytempol [extracellular space] <=> 4-Dehydroxytempol [periplasm]

75. 4-OH-midazolam-glucuronide diffusion extracellular to periplasm
   4-OH-midazolam-glucuronide [extracellular space] <=> 4-OH-midazolam-glucuronide [periplasm]

76. Glucuronate transport in via proton symport 4-OH-midazolam-glucuronide, periplasmatic
   4-OH-midazolam-glucuronide [periplasm] + H+ [periplasm] => 4-OH-midazolam-glucuronide [cytosol] + H+ [cytosol]

77. beta-glucuronidase reaction product export 4-OH-midazolam, periplasmatic
   4-OH-midazolam [cytosol] => 4-OH-midazolam [periplasm]

78. 4-OH-midazolam diffusion extracellular to periplasm
   4-OH-midazolam [extracellular space] <=> 4-OH-midazolam [periplasm]

79. 4-Hydroxydiclofenac Glucuronide diffusion extracellular to periplasm
   4-Hydroxydiclofenac Glucuronide [extracellular space] <=> 4-Hydroxydiclofenac Glucuronide [periplasm]

80. Glucuronate transport in via proton symport 4-Hydroxydiclofenac Glucuronide, periplasmatic
   4-Hydroxydiclofenac Glucuronide [periplasm] + H+ [periplasm] => 4-Hydroxydiclofenac Glucuronide [cytosol] + H+ [cytosol]

81. beta-glucuronidase reaction product export 4-Hydroxydiclofenac, periplasmatic
   4-Hydroxydiclofenac [cytosol] => 4-Hydroxydiclofenac [periplasm]

82. 4-Hydroxydiclofenac diffusion extracellular to periplasm
   4-Hydroxydiclofenac [extracellular space] <=> 4-Hydroxydiclofenac [periplasm]

83. 4-Hydroxybenzyl Ketoprofen Glucuronide diffusion extracellular to periplasm
   4-Hydroxybenzyl Ketoprofen Glucuronide [extracellular space] <=> 4-Hydroxybenzyl Ketoprofen Glucuronide [periplasm]

84. Glucuronate transport in via proton symport 4-Hydroxybenzyl Ketoprofen Glucuronide, periplasmatic
   4-Hydroxybenzyl Ketoprofen Glucuronide [periplasm] + H+ [periplasm] => 4-Hydroxybenzyl Ketoprofen Glucuronide [cytosol] + H+ [cytosol]

85. beta-glucuronidase reaction product export 4-Hydroxybenzyl Ketoprofen, periplasmatic
   4-Hydroxybenzyl Ketoprofen [cytosol] => 4-Hydroxybenzyl Ketoprofen [periplasm]

86. 4-Hydroxybenzyl Ketoprofen diffusion extracellular to periplasm
   4-Hydroxybenzyl Ketoprofen [extracellular space] <=> 4-Hydroxybenzyl Ketoprofen [periplasm]

87. 4-Hydroxy Levamisole Glucuronide diffusion extracellular to periplasm
   4-Hydroxy Levamisole Glucuronide [extracellular space] <=> 4-Hydroxy Levamisole Glucuronide [periplasm]

88. Glucuronate transport in via proton symport 4-Hydroxy Levamisole Glucuronide, periplasmatic
   4-Hydroxy Levamisole Glucuronide [periplasm] + H+ [periplasm] => 4-Hydroxy Levamisole Glucuronide [cytosol] + H+ [cytosol]

89. beta-glucuronidase reaction product export 4-Hydroxy Levamisole (M1), periplasmatic
   4-Hydroxy Levamisole (M1) [cytosol] => 4-Hydroxy Levamisole (M1) [periplasm]

90. 4-Hydroxy Levamisole (M1) diffusion extracellular to periplasm
   4-Hydroxy Levamisole (M1) [extracellular space] <=> 4-Hydroxy Levamisole (M1) [periplasm]

91. 4-Hydroxymethamphetamine Glucuronide diffusion extracellular to periplasm
   4-Hydroxymethamphetamine Glucuronide [extracellular space] <=> 4-Hydroxymethamphetamine Glucuronide [periplasm]

92. Glucuronate transport in via proton symport 4-Hydroxymethamphetamine Glucuronide, periplasmatic
   4-Hydroxymethamphetamine Glucuronide [periplasm] + H+ [periplasm] => 4-Hydroxymethamphetamine Glucuronide [cytosol] + H+ [cytosol]

93. beta-glucuronidase reaction product export 4-Hydroxymethamphetamine, periplasmatic
   4-Hydroxymethamphetamine [cytosol] => 4-Hydroxymethamphetamine [periplasm]

94. 4-Hydroxymethamphetamine diffusion extracellular to periplasm
   4-Hydroxymethamphetamine [extracellular space] <=> 4-Hydroxymethamphetamine [periplasm]

95. 4-Hydroxypropranolol Glucuronide diffusion extracellular to periplasm
   4-Hydroxypropranolol Glucuronide [extracellular space] <=> 4-Hydroxypropranolol Glucuronide [periplasm]

96. Glucuronate transport in via proton symport 4-Hydroxypropranolol Glucuronide, periplasmatic
   4-Hydroxypropranolol Glucuronide [periplasm] + H+ [periplasm] => 4-Hydroxypropranolol Glucuronide [cytosol] + H+ [cytosol]

97. beta-glucuronidase reaction product export 4-Hydroxypropanolol, periplasmatic
   4-Hydroxypropanolol [cytosol] => 4-Hydroxypropanolol [periplasm]

98. 4-Hydroxypropanolol diffusion extracellular to periplasm
   4-Hydroxypropanolol [extracellular space] <=> 4-Hydroxypropanolol [periplasm]

99. 4-Hydroxy Triazolam Glucuronide diffusion extracellular to periplasm
   4-Hydroxy Triazolam Glucuronide [extracellular space] <=> 4-Hydroxy Triazolam Glucuronide [periplasm]

100. Glucuronate transport in via proton symport 4-Hydroxy Triazolam Glucuronide, periplasmatic
   4-Hydroxy Triazolam Glucuronide [periplasm] + H+ [periplasm] => 4-Hydroxy Triazolam Glucuronide [cytosol] + H+ [cytosol]

101. beta-glucuronidase reaction product export 4-Hydroxytriazolam, periplasmatic
   4-Hydroxytriazolam [cytosol] => 4-Hydroxytriazolam [periplasm]

102. 4-Hydroxytriazolam diffusion extracellular to periplasm
   4-Hydroxytriazolam [extracellular space] <=> 4-Hydroxytriazolam [periplasm]

103. 4-Hydroxyvoriconazole Glucuronide diffusion extracellular to periplasm
   4-Hydroxyvoriconazole Glucuronide [extracellular space] <=> 4-Hydroxyvoriconazole Glucuronide [periplasm]

104. Glucuronate transport in via proton symport 4-Hydroxyvoriconazole Glucuronide, periplasmatic
   4-Hydroxyvoriconazole Glucuronide [periplasm] + H+ [periplasm] => 4-Hydroxyvoriconazole Glucuronide [cytosol] + H+ [cytosol]

105. beta-glucuronidase reaction product export 4-Hydroxyvoriconazole, periplasmatic
   4-Hydroxyvoriconazole [cytosol] => 4-Hydroxyvoriconazole [periplasm]

106. 4-Hydroxyvoriconazole diffusion extracellular to periplasm
   4-Hydroxyvoriconazole [extracellular space] <=> 4-Hydroxyvoriconazole [periplasm]

107. 5-aminosalicylic acid (Mesalamine) diffusion extracellular to periplasm
   5-Aminosalicylic Acid (Mesalamine) [extracellular space] <=> 5-Aminosalicylic Acid (Mesalamine) [periplasm]

108. 5-aminosalicylic acid permease, periplasmatic
   5-Aminosalicylic Acid (Mesalamine) [periplasm] <=> 5-Aminosalicylic Acid (Mesalamine) [cytosol]

109. 5-Fluorouracil diffusion extracellular to periplasm
   5-Fluorouracil [extracellular space] <=> 5-Fluorouracil [periplasm]

110. 5-Fluorouracil transport via Faciliated Diffusion, periplasmatic
   5-Fluorouracil [periplasm] <=> 5-Fluorouracil [cytosol]

111. 5-Methyltetrahydrofolate diffusion extracellular to periplasm
   5-Methyltetrahydrofolate [extracellular space] <=> 5-Methyltetrahydrofolate [periplasm]

112. 5-hydroxy-fluvastatin-glucuronide diffusion extracellular to periplasm
   5-hydroxy-fluvastatin-glucuronide [extracellular space] <=> 5-hydroxy-fluvastatin-glucuronide [periplasm]

113. Glucuronate transport in via proton symport 5-hydroxy-fluvastatin-glucuronide, periplasmatic
   5-hydroxy-fluvastatin-glucuronide [periplasm] + H+ [periplasm] => 5-hydroxy-fluvastatin-glucuronide [cytosol] + H+ [cytosol]

114. beta-glucuronidase reaction product export 5-hydroxy-fluvastatin, periplasmatic
   5-hydroxy-fluvastatin [cytosol] => 5-hydroxy-fluvastatin [periplasm]

115. 5-hydroxy-fluvastatin diffusion extracellular to periplasm
   5-hydroxy-fluvastatin [extracellular space] <=> 5-hydroxy-fluvastatin [periplasm]

116. 5-Hydroxy-Sulfapyridine-O-Glucuronide diffusion extracellular to periplasm
   5-Hydroxy-Sulfapyridine-O-Glucuronide [extracellular space] <=> 5-Hydroxy-Sulfapyridine-O-Glucuronide [periplasm]

117. Glucuronate transport in via proton symport 5-Hydroxy-Sulfapyridine-O-Glucuronide, periplasmatic
   5-Hydroxy-Sulfapyridine-O-Glucuronide [periplasm] + H+ [periplasm] => 5-Hydroxy-Sulfapyridine-O-Glucuronide [cytosol] + H+ [cytosol]

118. beta-glucuronidase reaction product export 5-Hydroxy-Sulfapyridine, periplasmatic
   5-Hydroxy-Sulfapyridine [cytosol] => 5-Hydroxy-Sulfapyridine [periplasm]

119. 5-Hydroxy-Sulfapyridine diffusion extracellular to periplasm
   5-Hydroxy-Sulfapyridine [extracellular space] <=> 5-Hydroxy-Sulfapyridine [periplasm]

120. 6-beta-OH-gliclazide-glucuronide diffusion extracellular to periplasm
   6-beta-OH-gliclazide-glucuronide [extracellular space] <=> 6-beta-OH-gliclazide-glucuronide [periplasm]

121. Glucuronate transport in via proton symport 6-beta-OH-gliclazide-glucuronide, periplasmatic
   6-beta-OH-gliclazide-glucuronide [periplasm] + H+ [periplasm] => 6-beta-OH-gliclazide-glucuronide [cytosol] + H+ [cytosol]

122. beta-glucuronidase reaction product export 6-beta-OH-gliclazide, periplasmatic
   6-beta-OH-gliclazide [cytosol] => 6-beta-OH-gliclazide [periplasm]

123. 6-beta-OH-gliclazide diffusion extracellular to periplasm
   6-beta-OH-gliclazide [extracellular space] <=> 6-beta-OH-gliclazide [periplasm]

124. 6-hydroxy-fluvastatin-glucuronide diffusion extracellular to periplasm
   6-hydroxy-fluvastatin-glucuronide [extracellular space] <=> 6-hydroxy-fluvastatin-glucuronide [periplasm]

125. Glucuronate transport in via proton symport 6-hydroxy-fluvastatin-glucuronide, periplasmatic
   6-hydroxy-fluvastatin-glucuronide [periplasm] + H+ [periplasm] => 6-hydroxy-fluvastatin-glucuronide [cytosol] + H+ [cytosol]

126. beta-glucuronidase reaction product export 6-hydroxy-fluvastatin, periplasmatic
   6-hydroxy-fluvastatin [cytosol] => 6-hydroxy-fluvastatin [periplasm]

127. 6-hydroxy-fluvastatin diffusion extracellular to periplasm
   6-hydroxy-fluvastatin [extracellular space] <=> 6-hydroxy-fluvastatin [periplasm]

128. 7-beta-OH-gliclazide-glucuronide diffusion extracellular to periplasm
   7-beta-OH-gliclazide-glucuronide [extracellular space] <=> 7-beta-OH-gliclazide-glucuronide [periplasm]

129. Glucuronate transport in via proton symport (in),7-beta-OH-gliclazide-glucuronide, periplasmatic
   7-beta-OH-gliclazide-glucuronide [periplasm] + H+ [periplasm] => 7-beta-OH-gliclazide-glucuronide [cytosol] + H+ [cytosol]

130. beta-glucuronidase reaction product export,7-beta-OH-gliclazide, periplasmatic
   7-beta-OH-gliclazide [cytosol] => 7-beta-OH-gliclazide [periplasm]

131. 7-beta-OH-gliclazide diffusion extracellular to periplasm
   7-beta-OH-gliclazide [extracellular space] <=> 7-beta-OH-gliclazide [periplasm]

132. 7-Dehydrochenodeoxycholate diffusion extracellular to periplasm
   7-Dehydrochenodeoxycholate [extracellular space] <=> 7-Dehydrochenodeoxycholate [periplasm]

133. 3alpha,12alpha-Dihydroxy-7-oxo-5beta-cholanate diffusion extracellular to periplasm
   3alpha,12alpha-Dihydroxy-7-oxo-5beta-cholanate [extracellular space] <=> 3alpha,12alpha-Dihydroxy-7-oxo-5beta-cholanate [periplasm]

134. Bile acid transport, 7-Dehydrocholate, periplasmatic
   3alpha,12alpha-Dihydroxy-7-oxo-5beta-cholanate [periplasm] + H+ [periplasm] <=> 3alpha,12alpha-Dihydroxy-7-oxo-5beta-cholanate [cytosol] + H+ [cytosol]

135. 7-hydroxy-Efavirenz Glucuronide diffusion extracellular to periplasm
   7-hydroxy-Efavirenz Glucuronide [extracellular space] <=> 7-hydroxy-Efavirenz Glucuronide [periplasm]

136. Glucuronate transport in via proton symport 7-hydroxy-Efavirenz Glucuronide, periplasmatic
   7-hydroxy-Efavirenz Glucuronide [periplasm] + H+ [periplasm] => 7-hydroxy-Efavirenz Glucuronide [cytosol] + H+ [cytosol]

137. beta-glucuronidase reaction product export 7-hydroxy-Efavirenz, periplasmatic
   7-hydroxy-Efavirenz [cytosol] => 7-hydroxy-Efavirenz [periplasm]

138. 7-hydroxy-Efavirenz diffusion extracellular to periplasm
   7-hydroxy-Efavirenz [extracellular space] <=> 7-hydroxy-Efavirenz [periplasm]

139. 8,14-Dihydroxyefavirenz Glucuronide diffusion extracellular to periplasm
   8,14-Dihydroxyefavirenz Glucuronide [extracellular space] <=> 8,14-Dihydroxyefavirenz Glucuronide [periplasm]

140. Glucuronate transport in via proton symport 8 14-Dihydroxyefavirenz Glucuronide, periplasmatic
   8,14-Dihydroxyefavirenz Glucuronide [periplasm] + H+ [periplasm] => 8,14-Dihydroxyefavirenz Glucuronide [cytosol] + H+ [cytosol]

141. beta-glucuronidase reaction product export 8 14-Dihydroxyefavirenz, periplasmatic
   8,14-Dihydroxyefavirenz [cytosol] => 8,14-Dihydroxyefavirenz [periplasm]

142. 8,14-Dihydroxyefavirenz diffusion extracellular to periplasm
   8,14-Dihydroxyefavirenz [extracellular space] <=> 8,14-Dihydroxyefavirenz [periplasm]

143. 8-hydroxy-Efavirenz Glucuronide diffusion extracellular to periplasm
   8-hydroxy-Efavirenz Glucuronide [extracellular space] <=> 8-hydroxy-Efavirenz Glucuronide [periplasm]

144. Glucuronate transport in via proton symport 8-hydroxy-Efavirenz Glucuronide, periplasmatic
   8-hydroxy-Efavirenz Glucuronide [periplasm] + H+ [periplasm] => 8-hydroxy-Efavirenz Glucuronide [cytosol] + H+ [cytosol]

145. beta-glucuronidase reaction product export 8-hydroxy-Efavirenz, periplasmatic
   8-hydroxy-Efavirenz [cytosol] => 8-hydroxy-Efavirenz [periplasm]

146. 8-hydroxy-Efavirenz diffusion extracellular to periplasm
   8-hydroxy-Efavirenz [extracellular space] <=> 8-hydroxy-Efavirenz [periplasm]

147. N-Acetyl-5-Aminosalicylic Acid permease, periplasmatic
   N-Acetyl-5-Aminosalicylic Acid [cytosol] <=> N-Acetyl-5-Aminosalicylic Acid [periplasm]

148. N-Acetyl-5-Aminosalicylic Acid diffusion extracellular to periplasm
   N-Acetyl-5-Aminosalicylic Acid [extracellular space] <=> N-Acetyl-5-Aminosalicylic Acid [periplasm]

149. acetoacetate diffusion extracellular to periplasm
   Acetoacetate [extracellular space] <=> Acetoacetate [periplasm]

150. Acetoacetate Transport via Proton Symport, periplasmatic
   Acetoacetate [periplasm] + H+ [periplasm] <=> Acetoacetate [cytosol] + H+ [cytosol]

151. acetaldehyde diffusion extracellular to periplasm
   Acetaldehyde [extracellular space] <=> Acetaldehyde [periplasm]

152. Acetaldehyde Reversible Transport, periplasmatic
   Acetaldehyde [periplasm] <=> Acetaldehyde [cytosol]

153. N-acetyl-D-glucosamine diffusion extracellular to periplasm
   N-acetyl-D-glucosamine [extracellular space] <=> N-acetyl-D-glucosamine [periplasm]

154. N-Acetyl-D-glucosamine transport via PEP:Pyr PTS, periplasmatic
   N-acetyl-D-glucosamine [periplasm] + Phosphoenolpyruvate [cytosol] => N-acetyl-D-glucosamine 6-phosphate(2-) [cytosol] + Pyruvate [cytosol]

155. N-Acetylisoniazid permease, periplasmatic
   N-Acetylisoniazid [cytosol] <=> N-Acetylisoniazid [periplasm]

156. N-Acetylisoniazid diffusion extracellular to periplasm
   N-Acetylisoniazid [extracellular space] <=> N-Acetylisoniazid [periplasm]

157. Acetaminophen glucuronide diffusion extracellular to periplasm
   Acetaminophen glucuronide [extracellular space] <=> Acetaminophen glucuronide [periplasm]

158. Glucuronate transport in via proton symport Acetaminophen glucuronide, periplasmatic
   Acetaminophen glucuronide [periplasm] + H+ [periplasm] => Acetaminophen glucuronide [cytosol] + H+ [cytosol]

159. Acetaminophen Glucuronide diffusion extracellular to periplasm
   Acetaminophen Glucuronide [extracellular space] <=> Acetaminophen Glucuronide [periplasm]

160. Glucuronate transport in via proton symport Acetaminophen Glucuronide, periplasmatic
   Acetaminophen Glucuronide [periplasm] + H+ [periplasm] => Acetaminophen Glucuronide [cytosol] + H+ [cytosol]

161. beta-glucuronidase reaction product export Acetaminophen, periplasmatic
   acetaminophen/ paracetamol [cytosol] => acetaminophen/ paracetamol [periplasm]

162. acetaminophen/ paracetamol diffusion extracellular to periplasm
   acetaminophen/ paracetamol [extracellular space] <=> acetaminophen/ paracetamol [periplasm]

163. Acetyl 4-Aminobenzoylglycine Glucuronide diffusion extracellular to periplasm
   Acetyl 4-Aminobenzoylglycine Glucuronide [extracellular space] <=> Acetyl 4-Aminobenzoylglycine Glucuronide [periplasm]

164. Glucuronate transport in via proton symport Acetyl 4-Aminobenzoylglycine Glucuronide, periplasmatic
   Acetyl 4-Aminobenzoylglycine Glucuronide [periplasm] + H+ [periplasm] => Acetyl 4-Aminobenzoylglycine Glucuronide [cytosol] + H+ [cytosol]

165. beta-glucuronidase reaction product export Acetyl 4-Aminobenzoylglycine, periplasmatic
   Acetyl 4-Aminobenzoylglycine [cytosol] => Acetyl 4-Aminobenzoylglycine [periplasm]

166. Acetyl 4-Aminobenzoylglycine diffusion extracellular to periplasm
   Acetyl 4-Aminobenzoylglycine [extracellular space] <=> Acetyl 4-Aminobenzoylglycine [periplasm]

167. acetate diffusion extracellular to periplasm
   Acetate [extracellular space] <=> Acetate [periplasm]

168. acetate transporter, periplasmatic
   Acetate [periplasm] <=> Acetate [cytosol]

169. Adenosine diffusion extracellular to periplasm
   Adenosine [extracellular space] <=> Adenosine [periplasm]

170. Adenosine Transport Cnt3, periplasmatic
   Adenosine [periplasm] + H+ [periplasm] <=> Adenosine [cytosol] + H+ [cytosol]

171. Adenosylcobalamin diffusion extracellular to periplasm
   Adenosylcobalamin [extracellular space] <=> Adenosylcobalamin [periplasm]

172. Adenosylcobalamin transport via ABC system, periplasmatic
   Adenosylcobalamin [periplasm] + ATP [cytosol] + H2O [cytosol] => Adenosylcobalamin [cytosol] + ADP [cytosol] + H+ [cytosol] + phosphate [cytosol]

173. Release of B12 by SIMPle Diffusion, periplasmatic
   Adenosylcobalamin [cytosol] => Adenosylcobalamin [periplasm]

174. L-alanyl-L-aspartate diffusion extracellular to periplasm
   L-alanyl-L-aspartate [extracellular space] <=> L-alanyl-L-aspartate [periplasm]

175. L-alanyl-L-aspartate transport via ABC system, periplasmatic
   L-alanyl-L-aspartate [periplasm] + ATP [cytosol] + H2O [cytosol] => ADP [cytosol] + L-alanyl-L-aspartate [cytosol] + H+ [cytosol] + phosphate [cytosol]

176. L-alanyl-L-glutamine diffusion extracellular to periplasm
   L-alanyl-L-glutamine [extracellular space] <=> L-alanyl-L-glutamine [periplasm]

177. L-alanyl-L-glutamine transport via ABC system, periplasmatic
   L-alanyl-L-glutamine [periplasm] + ATP [cytosol] + H2O [cytosol] => ADP [cytosol] + L-alanyl-L-glutamine [cytosol] + H+ [cytosol] + phosphate [cytosol]

178. L-alanyl-L-glutamate diffusion extracellular to periplasm
   L-alanyl-L-glutamate [extracellular space] <=> L-alanyl-L-glutamate [periplasm]

179. L-alanyl-L-glutamate transport via ABC system, periplasmatic
   L-alanyl-L-glutamate [periplasm] + ATP [cytosol] + H2O [cytosol] => ADP [cytosol] + L-alanyl-L-glutamate [cytosol] + H+ [cytosol] + phosphate [cytosol]

180. L-alanylglycine diffusion extracellular to periplasm
   L-alanylglycine [extracellular space] <=> L-alanylglycine [periplasm]

181. L-alanylglycine transport via ABC system, periplasmatic
   L-alanylglycine [periplasm] + ATP [cytosol] + H2O [cytosol] => ADP [cytosol] + L-alanylglycine [cytosol] + H+ [cytosol] + phosphate [cytosol]

182. L-alanyl-L-histidine diffusion extracellular to periplasm
   L-alanyl-L-histidine [extracellular space] <=> L-alanyl-L-histidine [periplasm]

183. L-alanyl-L-histidine transport via ABC system, periplasmatic
   L-alanyl-L-histidine [periplasm] + ATP [cytosol] + H2O [cytosol] => ADP [cytosol] + L-alanyl-L-histidine [cytosol] + H+ [cytosol] + phosphate [cytosol]

184. L-alanyl-L-leucine diffusion extracellular to periplasm
   L-alanyl-L-leucine [extracellular space] <=> L-alanyl-L-leucine [periplasm]

185. L-alanyl-L-leucine transport via ABC system, periplasmatic
   L-alanyl-L-leucine [periplasm] + ATP [cytosol] + H2O [cytosol] => ADP [cytosol] + L-alanyl-L-leucine [cytosol] + H+ [cytosol] + phosphate [cytosol]

186. L-alanyl-L-threonine diffusion extracellular to periplasm
   L-alanyl-L-threonine [extracellular space] <=> L-alanyl-L-threonine [periplasm]

187. L-alanyl-L-threonine transport via ABC system, periplasmatic
   L-alanyl-L-threonine [periplasm] + ATP [cytosol] + H2O [cytosol] => ADP [cytosol] + L-alanyl-L-threonine [cytosol] + H+ [cytosol] + phosphate [cytosol]

188. D-alanine diffusion extracellular to periplasm
   D-alanine [extracellular space] <=> D-alanine [periplasm]

189. D-Alanine Transport via Proton Symport, periplasmatic
   D-alanine [periplasm] + H+ [periplasm] <=> D-alanine [cytosol] + H+ [cytosol]

190. L-alanine diffusion extracellular to periplasm
   L-alanine [extracellular space] <=> L-alanine [periplasm]

191. Transport of Alanine via Pat4, periplasmatic
   L-alanine [periplasm] <=> L-alanine [cytosol]

192. L-alanine transport in via proton symport, periplasmatic
   L-alanine [periplasm] + H+ [periplasm] => L-alanine [cytosol] + H+ [cytosol]

193. Allantoin diffusion extracellular to periplasm
   Allantoin [extracellular space] <=> Allantoin [periplasm]

194. Allatoin transport in via proton symport, periplasmatic
   Allantoin [periplasm] + H+ [periplasm] <=> Allantoin [cytosol] + H+ [cytosol]

195. 4-Hydroxyalprazolam Glucuronide diffusion extracellular to periplasm
   4-Hydroxyalprazolam Glucuronide [extracellular space] <=> 4-Hydroxyalprazolam Glucuronide [periplasm]

196. Glucuronate transport in via proton symport 4-Hydroxyalprazolam Glucuronide, periplasmatic
   4-Hydroxyalprazolam Glucuronide [periplasm] + H+ [periplasm] => 4-Hydroxyalprazolam Glucuronide [cytosol] + H+ [cytosol]

197. beta-glucuronidase reaction product export 4-Hydroxyalprazolam, periplasmatic
   4-Hydroxyalprazolam [cytosol] => 4-Hydroxyalprazolam [periplasm]

198. 4-Hydroxyalprazolam diffusion extracellular to periplasm
   4-Hydroxyalprazolam [extracellular space] <=> 4-Hydroxyalprazolam [periplasm]

199. Alpha-Hydroxyalprazolam Glucuronide diffusion extracellular to periplasm
   Alpha-Hydroxyalprazolam Glucuronide [extracellular space] <=> Alpha-Hydroxyalprazolam Glucuronide [periplasm]

200. Glucuronate transport in via proton symport Alpha-Hydroxyalprazolam Glucuronide, periplasmatic
   Alpha-Hydroxyalprazolam Glucuronide [periplasm] + H+ [periplasm] => Alpha-Hydroxyalprazolam Glucuronide [cytosol] + H+ [cytosol]

201. beta-glucuronidase reaction product export Alpha-Hydroxyalprazolam, periplasmatic
   Alpha-Hydroxyalprazolam [cytosol] => Alpha-Hydroxyalprazolam [periplasm]

202. Alpha-Hydroxyalprazolam diffusion extracellular to periplasm
   Alpha-Hydroxyalprazolam [extracellular space] <=> Alpha-Hydroxyalprazolam [periplasm]

203. Desmethylalfentanil Glucuronide (AM14 Glucuronide) diffusion extracellular to periplasm
   Desmethylalfentanil Glucuronide (AM14 Glucuronide) [extracellular space] <=> Desmethylalfentanil Glucuronide (AM14 Glucuronide) [periplasm]

204. Glucuronate transport in via proton symport Desmethylalfentanil Glucuronide (AM14 Glucuronide), periplasmatic
   Desmethylalfentanil Glucuronide (AM14 Glucuronide) [periplasm] + H+ [periplasm] => Desmethylalfentanil Glucuronide (AM14 Glucuronide) [cytosol] + H+ [cytosol]

205. beta-glucuronidase reaction product export Desmethylalfentanil (AM14), periplasmatic
   Desmethylalfentanil (AM14) [cytosol] => Desmethylalfentanil (AM14) [periplasm]

206. Desmethylalfentanil (AM14) diffusion extracellular to periplasm
   Desmethylalfentanil (AM14) [extracellular space] <=> Desmethylalfentanil (AM14) [periplasm]

207. beta-glucuronidase reaction product export AM1c (cyclosporine), periplasmatic
   AM1c (cyclosporine) [cytosol] => AM1c (cyclosporine) [periplasm]

208. AM1c (cyclosporine) diffusion extracellular to periplasm
   AM1c (cyclosporine) [extracellular space] <=> AM1c (cyclosporine) [periplasm]

209. AM1c-glucuronide (cyclosporine) diffusion extracellular to periplasm
   AM1c-glucuronide (cyclosporine) [extracellular space] <=> AM1c-glucuronide (cyclosporine) [periplasm]

210. Glucuronate transport in via proton symport AM1c-glucuronide (cyclosporine), periplasmatic
   AM1c-glucuronide (cyclosporine) [periplasm] + H+ [periplasm] => AM1c-glucuronide (cyclosporine) [cytosol] + H+ [cytosol]

211. N-(4-Hydroxyphenyl)Propanamide Glucuronide (AM5 Glucuronide) diffusion extracellular to periplasm
   N-(4-Hydroxyphenyl)Propanamide Glucuronide (AM5 Glucuronide) [extracellular space] <=> N-(4-Hydroxyphenyl)Propanamide Glucuronide (AM5 Glucuronide) [periplasm]